Oxidative Phosphorylation in Prevotella melaninogenica ATCC 25845
Subsystem of Prevotella melaninogenica ATCC 25845 (cgj-tang/MAMBO_MCMC_run), a genome-scale metabolic model of Prevotella melaninogenica ATCC 25845. It holds 9 reactions and 11 genes.
The model file names no subsystems; reactions are grouped by the subsystem or pathway that their identifiers have in BiGG, VMH, KEGG or MetaCyc, so a group may be only a fragment of its pathway.

- 2 H+ [cytosol] + 0.5 O2 [cytosol] + Ubiquinol-8 [cytosol] => H2O [cytosol] + 2 H+ [extracellular] + Ubiquinone-8 [cytosol]. cytochrome oxidase bd (ubiquinol-8: 2 protons) (EC 1.10.3.14), encoded by 553174.3.peg.419 and 553174.3.peg.420.
- Hydrogen [cytosol] + 2 H+ [cytosol] + Ubiquinone-8 [cytosol] => 2 H+ [extracellular] + Ubiquinol-8 [cytosol]. hydrogenase (ubiquinone-8: 2 protons) (EC 1.12.99.6), encoded by Unknown and Unknown and g.2241.peg.2031 and Unknown and Unknown and Unknown and Unknown and Unknown and Unknown and Unknown.
- (R)-lactate + Ubiquinone-8 => pyruvate + Ubiquinol-8 in the cytosol. D-lactate dehydrogenase (EC 1.1.2.4), encoded by g.2241.peg.2193.
- H+ + Menaquinone 8 + NADH => Menaquinol 8 + NAD+ in the cytosol. NADH dehydrogenase (menaquinone-8 & 0 protons) (EC 1.6.5.3), encoded by g.2241.peg.972.
- H+ + NADH + Ubiquinone-8 => NAD+ + Ubiquinol-8 in the cytosol. NADH dehydrogenase (ubiquinone-8 ) (EC 1.6.5.3), encoded by g.2241.peg.972.
- 2-Demethylmenaquinone 8 + H+ + NADH => 2-Demethylmenaquinol 8 + NAD+ in the cytosol. NADH dehydrogenase (demethylmenaquinone-8 & 0 protons) (EC 1.6.5.3), encoded by g.2241.peg.972.
- FADH2 + Ubiquinone-8 <=> FAD + Ubiquinol-8 in the cytosol. succinate dehyrdogenase (EC 1.3.99.1), encoded by g.2241.peg.1849 and g.2241.peg.1305.
- Fumarate + Ubiquinol-8 => Ubiquinone-8 + Succinate in the cytosol. fumarate reductase (EC 1.3.99.1), no gene assigned.
- Ubiquinone-8 + Succinate => Fumarate + Ubiquinol-8 in the cytosol. succinate dehydrogenase (irreversible) (EC 1.3.5.2), encoded by 553174.3.peg.130 and 553174.3.peg.131 and 553174.3.peg.132.